Generated by homology with MetaCyc database (JunGeng/Microbiota-D3), a genome-scale metabolic model of Megasphaera elsdenii: subsystems with one or two reactions (part 4 of 4)

1. cyclopropane fatty acyl phospholipid synthase;cyclopropane-fatty-acyl-phospholipid synthase, EC 2.1.1.79
   Phospholipid-Olefinic-Fatty-Acids + S-Adenosyl-L-methionine -> S-adenosyl-L-homocysteine + H+ + Phospholipid-Cyclopropane-Fatty-Acids  (system)
   Genes: WP_022497488.1
Subsystem: cyclopropane fatty acid (CFA) biosynthesis

1. indole-3-acetyl-L-alanine hydrolase
   indole-3-acetyl-L-alanine + H2O -> (indol-3-yl)acetate + L-alanine  (system)
   Genes: WP_022497491.1 or WP_071884169.1
Subsystem: indole-3-acetate activation I

1. tRNA-guanine transglycosylase, EC 2.4.2.29
   preQ1 + 16S rRNA guanine -> guanine + a 7-aminomethyl-7-deazaguanine at position 34 of a tRNA containing GUN anticodon  (system)
   Genes: WP_014016202.1
2. tRNA preQ134 S-adenosylmethionine ribosyltransferase-isomerase, EC 2.4.99.17
   S-Adenosyl-L-methionine + a 7-aminomethyl-7-deazaguanine at position 34 of a tRNA containing GUN anticodon -> adenine + L-methionine + H+ + a tRNA epoxyqueuosine  (system)
   Genes: WP_014016201.1
Subsystem: queuosine biosynthesis

1. 2-oxo-5-methylthiopentanoate aminotransferase
   5-(methylsulfanyl)-2-oxopentanoate + Amino-Acids-20 <-> 2-Oxo-carboxylates + L-homomethionine  (system)
   Genes: WP_014015552.1
Subsystem: L-homomethionine biosynthesis

1. 2-aminoadipatee:2-oxoglutarate aminotransferase;2-aminoadipate-2-oxoglutarate aminotransferase;L-2-aminoadipate aminotransferase;alpha-aminoadipate aminotransferase, EC 2.6.1.39
   2-oxoglutarate + L-2-aminoadipate <-> 2-oxoadipate + L-glutamate  (system)
   Genes: WP_022497785.1 or WP_022497786.1 or WP_054336713.1
Subsystem: L-lysine biosynthesis IV

1. 2-aminoadipatee:2-oxoglutarate aminotransferase;2-aminoadipate-2-oxoglutarate aminotransferase;L-2-aminoadipate aminotransferase;alpha-aminoadipate aminotransferase, EC 2.6.1.39
   2-oxoglutarate + L-2-aminoadipate <-> 2-oxoadipate + L-glutamate  (system)
   Genes: WP_022497785.1 or WP_022497786.1 or WP_054336713.1
Subsystem: L-lysine biosynthesis V

1. 2-aminoadipatee:2-oxoglutarate aminotransferase;2-aminoadipate-2-oxoglutarate aminotransferase;L-2-aminoadipate aminotransferase;alpha-aminoadipate aminotransferase, EC 2.6.1.39
   2-oxoglutarate + L-2-aminoadipate <-> 2-oxoadipate + L-glutamate  (system)
   Genes: WP_022497785.1 or WP_022497786.1 or WP_054336713.1
Subsystem: L-lysine degradation II (L-pipecolate pathway)

1. 2-aminoadipatee:2-oxoglutarate aminotransferase;2-aminoadipate-2-oxoglutarate aminotransferase;L-2-aminoadipate aminotransferase;alpha-aminoadipate aminotransferase, EC 2.6.1.39
   2-oxoglutarate + L-2-aminoadipate <-> 2-oxoadipate + L-glutamate  (system)
   Genes: WP_022497785.1 or WP_022497786.1 or WP_054336713.1
Subsystem: L-lysine degradation V

1. 2-aminoadipatee:2-oxoglutarate aminotransferase;2-aminoadipate-2-oxoglutarate aminotransferase;L-2-aminoadipate aminotransferase;alpha-aminoadipate aminotransferase, EC 2.6.1.39
   2-oxoglutarate + L-2-aminoadipate <-> 2-oxoadipate + L-glutamate  (system)
   Genes: WP_022497785.1 or WP_022497786.1 or WP_054336713.1
Subsystem: L-lysine degradation XI (mammalian)

1. mycothione reductase, EC 1.8.1.15
   mycothione + NADH-P-OR-NOP + H+ -> 2 mycothiol + NAD(P)+  (system)
   Genes: WP_054336410.1
Subsystem: arsenate detoxification III (mycothiol)

1. mycothione reductase, EC 1.8.1.15
   mycothione + NADH-P-OR-NOP + H+ -> 2 mycothiol + NAD(P)+  (system)
   Genes: WP_054336410.1
Subsystem: mycothiol oxidation

1. 23S rRNA (adenine2503-C8)-methyltransferase, EC 2.1.1.224
   23S-rRNA-adenine-2503 + 2 Reduced-2Fe-2S-Ferredoxins + 2 S-Adenosyl-L-methionine -> 23S-rRNA-8-methyladenine2503 + S-adenosyl-L-homocysteine + 5'-deoxyadenosine + L-methionine + 2 Oxidized-2Fe-2S-Ferredoxins  (system)
   Genes: WP_002569187.1
Subsystem: linezolid resistance

1. L-glutamate:NADP+ oxidoreductase (transaminating);glutamate synthase, EC 1.4.1.13
   2-oxoglutarate + L-glutamine + NADPH + H+ -> 2 L-glutamate + NADP+  (system)
   Genes: WP_054336154.1
Subsystem: L-glutamate biosynthesis I

1. L-glutamate:NADP+ oxidoreductase (transaminating);glutamate synthase, EC 1.4.1.13
   2-oxoglutarate + L-glutamine + NADPH + H+ -> 2 L-glutamate + NADP+  (system)
   Genes: WP_054336154.1
Subsystem: L-glutamine degradation II

1. arsenite-translocating ATPase
   ATP + H2O -> ADP + H+ + phosphate  (system)
   Genes: WP_054336409.1
Subsystem: arsenate detoxification II (glutaredoxin)

1. vanillin dehydrogenase, EC 1.2.1.67
   NAD+ + vanillin + H2O -> NADH + 2 H+ + vanillate  (system)
   Genes: WP_054336337.1
Subsystem: pinoresinol degradation

1. vanillin dehydrogenase, EC 1.2.1.67
   NAD+ + vanillin + H2O -> NADH + 2 H+ + vanillate  (system)
   Genes: WP_054336337.1
Subsystem: vanillin and vanillate degradation I

1. vanillin dehydrogenase, EC 1.2.1.67
   NAD+ + vanillin + H2O -> NADH + 2 H+ + vanillate  (system)
   Genes: WP_054336337.1
Subsystem: vanillin and vanillate degradation II

1. ATP synthase;H+-translocating V-ATPase;ATP hydrolase, EC 7.1.2.2
   ATP + H2O <-> ADP + H+ + phosphate  (system)
   Genes: WP_014016842.1 or WP_014016843.1 or WP_014016844.1
Subsystem: ATP biosynthesis

1. cob(II)alamin reductase
   2 CPD-20904 + Reduced-Flavoproteins -> 2 CPD-20905 + Oxidized-Flavoproteins + 2 H+  (system)
   Genes: WP_014015125.1
Subsystem: adenosylcobalamin salvage from cobalamin

1. cob(II)alamin reductase
   2 CPD-20904 + Reduced-Flavoproteins -> 2 CPD-20905 + Oxidized-Flavoproteins + 2 H+  (system)
   Genes: WP_014015125.1
Subsystem: cobalamin salvage (eukaryotic)

1. UDP-N-acetylglucosamine--N-acetylmuramyl-(pentapeptide) pyrophosphoryl-decaprenol N-acetylglucosamine transferase, EC 2.4.1.227
   decaprenyl-diphospho-N-acetylmuramoyl-pentapeptide + UDP-N-acetyl-alpha-D-glucosamine -> decaprenyl-pyrophosphoryl-(N-acetylglucosamine)-N-acetylmuramyl-(pentapeptide) + H+ + UDP  (system)
   Genes: WP_014016123.1
Subsystem: peptidoglycan biosynthesis III (mycobacteria)

1. nicotinate-nucleotide--methylbenzimidazole phosphoribosyltransferase, EC 2.4.2.21
   benzimidazole + beta-nicotinate D-ribonucleotide -> benzimidazole ribotide phosphate + nicotinate + H+  (system)
   Genes: WP_054336981.1
   Evidence: PMID 26246619
Subsystem: benzimidazolyl adenosylcobamide biosynthesis from adenosylcobinamide-GDP

1. nicotinate D-ribonucleotide:4-methylphenol phospho-D-ribosyltransferase, EC 2.4.2.55
   4-methylphenol + beta-nicotinate D-ribonucleotide -> 4-methylphenyl ribotide phosphate + nicotinate + H+  (system)
   Genes: WP_014015632.1
2. adenosylcobinamide-GDP 4-methylphenyl ribotide phosphate transferase, EC 2.7.8.26
   adenosylcobinamide-GDP + 4-methylphenyl ribotide phosphate -> 4-methylphenyl-Cobeta-adenosylcobamide 5'-phosphate + GMP + H+  (system)
   Genes: WP_054336271.1
   Evidence: PMID 21696461
Subsystem: 4-methylphenyl adenosylcobamide biosynthesis from adenosylcobinamide-GDP

1. adenosylcobinamide-GDP phenyl ribotide phosphate transferase, EC 2.7.8.26
   adenosylcobinamide-GDP + phenyl ribotide phosphate -> phenyl-Cobeta-adenosylcobamide 5'-phosphate + GMP + H+  (system)
   Genes: WP_054336271.1
   Evidence: PMID 21696461
Subsystem: phenyl adenosylcobamide biosynthesis from adenosylcobinamide-GDP

1. NADPH-dependent methylglyoxal reductase;methylglyoxal reductase (NADPH-dependent), EC 1.1.1.283
   methylglyoxal + NADPH + H+ -> (S)-lactaldehyde + NADP+  (system)
   Genes: WP_054336719.1 or WP_155482887.1
Subsystem: methylglyoxal degradation IV

1. NADPH-dependent methylglyoxal reductase;methylglyoxal reductase (NADPH-dependent), EC 1.1.1.283
   methylglyoxal + NADPH + H+ -> (S)-lactaldehyde + NADP+  (system)
   Genes: WP_054336719.1 or WP_155482887.1
Subsystem: methylglyoxal degradation V

1. pyridinium-3,5-bisthiocarboxylic acid mononucleotide nickel chelatase, EC 4.99.1.12
   pyridin-1-ium-3,5-bisthiocarboxylate mononucleotide + Ni2+ -> pyridin-1-ium-3-thioamide-5-thiocarboxylate mononucleotide Ni pincer complex + 2 H+  (system)
   Genes: WP_022496916.1
2. pyridinium-3,5-biscarboxylic acid mononucleotide synthase, EC 2.5.1.143
   nicotinate adenine dinucleotide + hydrogencarbonate -> AMP + pyridin-1-ium-3,5-dicarboxylate mononucleotide + 2 H+  (system)
   Genes: WP_054336249.1
Subsystem: nickel cofactor biosynthesis

1. 12-hydroxyjasmonoyl-L-isoleucine hydrolase, EC 3.5.1.127
   (+)-7-epi-12-hydroxyjasmonoyl-L-isoleucine + H2O -> cis-tuberonic acid + L-isoleucine  (system)
   Genes: WP_022497923.1 or WP_054336018.1 or WP_071884169.1
Subsystem: jasmonoyl-L-isoleucine inactivation

1. 2,4-dichloro-cis,cis-muconate dehalogenase;2,5-dichloro-cis,cis-muconate cycloisomerase, EC 5.5.1.11
   2,5-dichloro-cis,cis-muconate + H+ -> 2-chloro-2-(4-chloro-5-oxo-2H-furan-2-yl)acetate  (system)
   Genes: WP_054335910.1
Subsystem: 1,4-dichlorobenzene degradation

1. succinate dehydrogenase (ubiquinone);succinate:quinone oxidoreductase;succinate-ubiquinone reductase, EC 1.3.5.1
   succinate + UQ -> fumarate + UQH2  (system)
   Genes: WP_014014981.1
Subsystem: aerobic respiration I (cytochrome c)

1. succinate dehydrogenase (ubiquinone);succinate:quinone oxidoreductase;succinate-ubiquinone reductase, EC 1.3.5.1
   succinate + UQ -> fumarate + UQH2  (system)
   Genes: WP_014014981.1
Subsystem: aerobic respiration II (cytochrome c) (yeast)

1. succinate dehydrogenase (ubiquinone);succinate:quinone oxidoreductase;succinate-ubiquinone reductase, EC 1.3.5.1
   succinate + UQ -> fumarate + UQH2  (system)
   Genes: WP_014014981.1
Subsystem: aerobic respiration III (alternative oxidase pathway)

1. succinate dehydrogenase (ubiquinone);succinate:quinone oxidoreductase;succinate-ubiquinone reductase, EC 1.3.5.1
   succinate + UQ -> fumarate + UQH2  (system)
   Genes: WP_014014981.1
Subsystem: succinate to cytochrome bd oxidase electron transfer

1. succinate dehydrogenase (ubiquinone);succinate:quinone oxidoreductase;succinate-ubiquinone reductase, EC 1.3.5.1
   succinate + UQ -> fumarate + UQH2  (system)
   Genes: WP_014014981.1
Subsystem: succinate to cytochrome bo oxidase electron transfer

1. 5-methylthioadenosine deaminase;S-methyl-5'-thioadenosine deaminase, EC 3.5.4.31
   S-methyl-5'-thioadenosine + H+ + H2O -> S-methyl-5'-thioinosine + ammonium  (system)
   Genes: WP_054336569.1
Subsystem: S-methyl-5'-thioadenosine degradation III

1. Rbo-P-Glc-AATGal-PP-undecaprenol N-acetyl-D-galactosamine transferase
   UDP-N-acetyl-alpha-D-galactosamine + (Rib-ol)-P-Glc-AATGal-PP-undecaprenol -> GalNAc-(Rib-ol)-P-Glc-AATGal-PP-undecaprenol + H+ + UDP  (system)
   Genes: WP_022497156.1 or WP_054336559.1 or WP_155482901.1
Subsystem: type IV lipoteichoic acid biosynthesis (S. pneumoniae)

1. riboflavin kinase, EC 2.7.1.26
   ATP + riboflavin -> ADP + FMN + H+  (system)
   Genes: WP_054336860.1
Subsystem: 5,6-dimethylbenzimidazole biosynthesis I (aerobic)

1. riboflavin kinase, EC 2.7.1.26
   ATP + riboflavin -> ADP + FMN + H+  (system)
   Genes: WP_054336860.1
Subsystem: roseoflavin biosynthesis

1. glucosyl-oleandomycin-exporting ATPase, EC 7.6.2.2
   ATP + H2O -> ADP + H+ + phosphate  (system)
   Genes: WP_054335842.1 or WP_054336814.1
Subsystem: oleandomycin activation/inactivation

1. dissimilatory sulfite reductase, EC 1.8.99.5
   A(H2) + DsrC-L-Cysteine + 2 H+ + sulfite -> an oxidized electron carrier + DsrC-trisulfides + 3 H2O  (system)
   Genes: WP_014016653.1 or WP_014016654.1
Subsystem: superpathway of tetrathionate reduction (Salmonella typhimurium)

1. dissimilatory sulfite reductase, EC 1.8.99.5
   A(H2) + DsrC-L-Cysteine + 2 H+ + sulfite -> an oxidized electron carrier + DsrC-trisulfides + 3 H2O  (system)
   Genes: WP_014016653.1 or WP_014016654.1
Subsystem: superpathway of thiosulfate metabolism (Desulfovibrio sulfodismutans)

1. D-xylulokinase;xylulose kinase;D-xyulokinase;D-xylulose kinase, EC 2.7.1.17
   ATP + D-xylulose -> ADP + H+ + D-xylulose 5-phosphate  (system)
   Genes: WP_054336504.1 or WP_054336725.1
Subsystem: D-arabitol degradation

1. D-xylulokinase;xylulose kinase;D-xyulokinase;D-xylulose kinase, EC 2.7.1.17
   ATP + D-xylulose -> ADP + H+ + D-xylulose 5-phosphate  (system)
   Genes: WP_054336504.1 or WP_054336725.1
Subsystem: D-xylose degradation I

1. D-xylulokinase;xylulose kinase;D-xyulokinase;D-xylulose kinase, EC 2.7.1.17
   ATP + D-xylulose -> ADP + H+ + D-xylulose 5-phosphate  (system)
   Genes: WP_054336504.1 or WP_054336725.1
Subsystem: xylitol degradation

1. uracil phosphoribosyltransferase, EC 2.4.2.9
   5-phospho-alpha-D-ribose 1-diphosphate + uracil -> diphosphate + UMP  (system)
   Genes: WP_054335801.1
Subsystem: pyrimidine nucleobases salvage I

1. UDP-glucose 6-dehydrogenase;UDP-glucose dehydrogenase, EC 1.1.1.22
   UDP-alpha-D-glucose + 2 NAD+ + H2O -> 2 NADH + 3 H+ + UDP-alpha-D-glucuronate  (system)
   Genes: WP_054336562.1
Subsystem: UDP-alpha-D-glucuronate biosynthesis (from UDP-glucose)

1. UDP-glucose 4-epimerase;UDP-galactose 4-epimerase;UDP-D-glucose/UDP-D-galactose 4-epimerase;UDP-glucose-4-epimerase, EC 5.1.3.2
   UDP-alpha-D-glucose <-> UDP-alpha-D-galactose  (system)
   Genes: WP_054335891.1 or WP_054336189.1 or WP_054336250.1
2. phosphoglucomutase;alpha-phosphoglucomutase, EC 5.4.2.2
   alpha-D-glucopyranose 1-phosphate <-> D-glucose-6-phosphate  (system)
   Genes: WP_022497980.1
Subsystem: D-galactose degradation I (Leloir pathway)

1. UDP-glucose 4-epimerase;UDP-galactose 4-epimerase;UDP-D-glucose/UDP-D-galactose 4-epimerase;UDP-glucose-4-epimerase, EC 5.1.3.2
   UDP-alpha-D-glucose <-> UDP-alpha-D-galactose  (system)
   Genes: WP_054335891.1 or WP_054336189.1 or WP_054336250.1
2. phosphoglucomutase;alpha-phosphoglucomutase, EC 5.4.2.2
   alpha-D-glucopyranose 1-phosphate <-> D-glucose-6-phosphate  (system)
   Genes: WP_022497980.1
Subsystem: D-galactose degradation V (Leloir pathway)

1. UDP-glucose 4-epimerase;UDP-galactose 4-epimerase;UDP-D-glucose/UDP-D-galactose 4-epimerase;UDP-glucose-4-epimerase, EC 5.1.3.2
   UDP-alpha-D-glucose <-> UDP-alpha-D-galactose  (system)
   Genes: WP_054335891.1 or WP_054336189.1 or WP_054336250.1
Subsystem: D-galactose detoxification

1. UDP-glucose 4-epimerase;UDP-galactose 4-epimerase;UDP-D-glucose/UDP-D-galactose 4-epimerase;UDP-glucose-4-epimerase, EC 5.1.3.2
   UDP-alpha-D-glucose <-> UDP-alpha-D-galactose  (system)
   Genes: WP_054335891.1 or WP_054336189.1 or WP_054336250.1
Subsystem: UDP-alpha-D-galactose biosynthesis

1. UDP-glucose 4-epimerase;UDP-galactose 4-epimerase;UDP-D-glucose/UDP-D-galactose 4-epimerase;UDP-glucose-4-epimerase, EC 5.1.3.2
   UDP-alpha-D-glucose <-> UDP-alpha-D-galactose  (system)
   Genes: WP_054335891.1 or WP_054336189.1 or WP_054336250.1
Subsystem: colanic acid building blocks biosynthesis

1. UDP-N-acetylglucosamine 2-epimerase;UDP-N-acetyl glucosamine 2-epimerase, EC 5.1.3.14
   UDP-N-acetyl-alpha-D-glucosamine <-> UDP-N-acetyl-alpha-D-mannosamine  (system)
   Genes: WP_054336464.1
Subsystem: UDP-N-acetyl-alpha-D-mannosaminouronate biosynthesis

1. UDP-N-acetylglucosamine C4-epimerase;UDP-N-acetylgalactosamine 4-epimerase;UDP-N-acetylglucosamine 4-epimerase;UDP-N-acetylglucosamine 4'-epimerase;UDP-N-acetyl-glucosamine 4-epimerase, EC 5.1.3.7
   UDP-N-acetyl-alpha-D-glucosamine <-> UDP-N-acetyl-alpha-D-galactosamine  (system)
   Genes: WP_054336189.1 or WP_054336250.1
Subsystem: UDP-N-acetyl-D-galactosamine biosynthesis I

1. UDP-glucuronate 4-epimerase;UDP-D-glucuronic acid 4-epimerase, EC 5.1.3.6
   UDP-alpha-D-glucuronate <-> UDP-alpha-D-galacturonate  (system)
   Genes: WP_054336564.1
Subsystem: L-ascorbate biosynthesis V

1. UDP-glucuronate 4-epimerase;UDP-D-glucuronic acid 4-epimerase, EC 5.1.3.6
   UDP-alpha-D-glucuronate <-> UDP-alpha-D-galacturonate  (system)
   Genes: WP_054336564.1
Subsystem: UDP-alpha-D-galacturonate biosynthesis I (from UDP-D-glucuronate)

1. quinolinate phosphoribosyl transferase (decarboxylating);quinolinate phosphoribosyltransferase (decarboxylating);nicotinate-nucleotide pyrophosphorylase, EC 2.4.2.19
   2 H+ + 5-phospho-alpha-D-ribose 1-diphosphate + quinolinate -> CO2 + beta-nicotinate D-ribonucleotide + diphosphate  (system)
   Genes: WP_054336343.1
2. nicotinate mononucleotide adenylyltransferase;nicotinate-mononucleotide adenylyltransferase;nicotinamide mononucleotide adenylyltransferase;nicotinate nucleotide adenylyltransferase, EC 2.7.7.18
   ATP + beta-nicotinate D-ribonucleotide + H+ -> nicotinate adenine dinucleotide + diphosphate  (system)
   Genes: WP_036203930.1
Subsystem: NAD biosynthesis from 2-amino-3-carboxymuconate semialdehyde

1. triose phosphate isomerase;D-glyceraldehyde-3-phosphate aldose-ketose-isomerase;triosephosphate isomerase;triose-phosphate isomerase, EC 5.3.1.1
   D-glyceraldehyde 3-phosphate <-> glycerone phosphate  (system)
   Genes: WP_054336212.1
Subsystem: sucrose degradation V (sucrose alpha-glucosidase)

1. pyruvate carboxylase, EC 6.4.1.1
   ATP + hydrogencarbonate + pyruvate -> ADP + oxaloacetate + H+ + phosphate  (system)
   Genes: WP_014015034.1 or WP_022497904.1
Subsystem: Methanobacterium thermoautotrophicum biosynthetic metabolism

1. pyrroline-5-carboxylate reductase;PCA reductase, EC 1.5.1.2
   (S)-1-pyrroline-5-carboxylate + NADH-P-OR-NOP + 2 H+ -> NAD(P)+ + L-proline  (system)
   Genes: WP_054335822.1
2. ornithine aminotransferase;ornithine delta-transaminase;ornithine delta-aminotransferase;ornithine-delta-aminotransferase, EC 2.6.1.13
   2-oxoglutarate + L-ornithine <-> L-glutamate + L-glutamate-5-semialdehyde  (system)
   Genes: WP_054336960.1
Subsystem: L-arginine degradation VI (arginase 2 pathway)

1. pyrroline-5-carboxylate reductase;PCA reductase, EC 1.5.1.2
   (S)-1-pyrroline-5-carboxylate + NADH-P-OR-NOP + 2 H+ -> NAD(P)+ + L-proline  (system)
   Genes: WP_054335822.1
2. ornithine aminotransferase;ornithine delta-transaminase;ornithine delta-aminotransferase;ornithine-delta-aminotransferase, EC 2.6.1.13
   2-oxoglutarate + L-ornithine <-> L-glutamate + L-glutamate-5-semialdehyde  (system)
   Genes: WP_054336960.1
Subsystem: L-ornithine degradation II (Stickland reaction)

1. 4-amino-2-methyl-5-phosphomethylpyrimidine kinase;HMP-P kinase;4-amino-2-methyl-5-hydroxymethylpyrimidine phosphate kinase;hydroxymethylpyrimidine phosphate (HMP-P) kinase, EC 2.7.4.7
   4-amino-2-methyl-5-(phosphooxymethyl)pyrimidine + ATP -> ADP + 4-amino-2-methyl-5-(diphosphooxymethyl)pyrimidine  (system)
   Genes: WP_027895729.1
Subsystem: 4-amino-2-methyl-5-diphosphomethylpyrimidine biosynthesis

1. 4-amino-2-methyl-5-phosphomethylpyrimidine kinase;HMP-P kinase;4-amino-2-methyl-5-hydroxymethylpyrimidine phosphate kinase;hydroxymethylpyrimidine phosphate (HMP-P) kinase, EC 2.7.4.7
   4-amino-2-methyl-5-(phosphooxymethyl)pyrimidine + ATP -> ADP + 4-amino-2-methyl-5-(diphosphooxymethyl)pyrimidine  (system)
   Genes: WP_027895729.1
2. amidophosphoribosyltransferase;phosphoribosylpyrophosphate amidotransferase, EC 2.4.2.14
   5-phospho-beta-D-ribosylamine + L-glutamate + diphosphate <-> L-glutamine + 5-phospho-alpha-D-ribose 1-diphosphate + H2O  (system)
   Genes: WP_014016572.1
Subsystem: 4-amino-2-methyl-5-diphosphomethylpyrimidine biosynthesis (yeast)

1. HMP kinase;4-amino-2-methyl-5-hydroxymethylpyrimidine kinase;hydroxymethylpyrimidine (HMP) kinase, EC 2.7.1.49
   ATP + 4-amino-2-methyl-5-pyrimidinemethanol -> ADP + 4-amino-2-methyl-5-(phosphooxymethyl)pyrimidine + H+  (system)
   Genes: WP_027895729.1
2. 4-amino-2-methyl-5-phosphomethylpyrimidine kinase;HMP-P kinase;4-amino-2-methyl-5-hydroxymethylpyrimidine phosphate kinase;hydroxymethylpyrimidine phosphate (HMP-P) kinase, EC 2.7.4.7
   4-amino-2-methyl-5-(phosphooxymethyl)pyrimidine + ATP -> ADP + 4-amino-2-methyl-5-(diphosphooxymethyl)pyrimidine  (system)
   Genes: WP_027895729.1
Subsystem: hydroxymethylpyrimidine salvage

1. heptaprenyl diphosphate synthase, EC 2.5.1.30
   4 isopentenyl diphosphate + (2E,6E)-farnesyl diphosphate -> all-trans-heptaprenyl diphosphate + 4 diphosphate  (system)
   Genes: WP_054336132.1
Subsystem: heptaprenyl diphosphate biosynthesis

1. phosphoserine transaminase;phosphoserine aminotransferase;3-phosphoserine aminotransferase, EC 2.6.1.52
   2-oxoglutarate + 3-phospho-L-serine <-> 3-phosphooxypyruvate + L-glutamate  (system)
   Genes: WP_014015859.1
2. D-3-phosphoglycerate dehydrogenase, EC 1.1.1.95
   3-phospho-D-glycerate + NAD+ <-> 3-phosphooxypyruvate + NADH + H+  (system)
   Genes: WP_014015860.1
Subsystem: L-cysteine biosynthesis IX (Trichomonas vaginalis)

1. ribose-phosphate pyrophosphokinase;ribose-phosphate diphosphokinase, EC 2.7.6.1
   ATP + ribose-5-phosphate <-> AMP + H+ + 5-phospho-alpha-D-ribose 1-diphosphate  (system)
   Genes: WP_014015235.1
Subsystem: PRPP biosynthesis

1. threonine dehydrogenase;L-threonine dehydrogenase, EC 1.1.1.103
   NAD+ + L-threonine -> L-2-amino-3-oxobutanoate + NADH + H+  (system)
   Genes: WP_081009396.1
Subsystem: L-threonine degradation II

1. threonine dehydrogenase;L-threonine dehydrogenase, EC 1.1.1.103
   NAD+ + L-threonine -> L-2-amino-3-oxobutanoate + NADH + H+  (system)
   Genes: WP_081009396.1
Subsystem: L-threonine degradation III (to methylglyoxal)

1. L-threonine ammonia-lyase;threonine deaminase;threonine dehydratase;L-threonine deaminase, EC 4.3.1.19
   L-threonine -> 2-oxobutanoate + ammonium  (system)
   Genes: WP_036204928.1
Subsystem: L-threonine degradation V

1. propionyl-CoA carboxylase;propionyl CoA carboxylase, EC 6.4.1.3
   ATP + hydrogencarbonate + propanoyl-CoA <-> ADP + (S)-methylmalonyl-CoA + H+ + phosphate  (system)
   Genes: WP_054336306.1
Subsystem: propanoyl CoA degradation I

1. propionate CoA-transferase;propanoate-CoA transferase, EC 2.8.3.1
   acetyl-CoA + propanoate <-> acetate + propanoyl-CoA  (system)
   Genes: WP_014015431.1 or WP_027895095.1 or WP_054335980.1 or WP_054336166.1 or WP_054336742.1
Subsystem: fermentation to 2-methylbutanoate

1. prolyl 3-hydroxylase, EC 1.14.11.7
   2-oxoglutarate + oxygen + Procollagen L-proline -> CO2 + Procollagen trans-3-hydroxy-L-proline + succinate  (system)
   Genes: WP_014015597.1
Subsystem: procollagen hydroxylation and glycosylation

1. TMP diphosphorylase;thiamine-phosphate diphosphorylase;thiamine monophosphate pyrophosphorylase;thiamine phosphate synthase, EC 2.5.1.3
   4-amino-2-methyl-5-(diphosphooxymethyl)pyrimidine + H+ + 4-methyl-5-(2-phosphooxyethyl)thiazole -> diphosphate + thiamine phosphate  (system)
   Genes: WP_027895729.1
Subsystem: thiamine diphosphate biosynthesis IV (eukaryotes)

1. thiamine-monophosphate kinase;thiamine monophosphate kinase, EC 2.7.4.16
   ATP + thiamine phosphate -> ADP + thiamine diphosphate  (system)
   Genes: WP_081009440.1
Subsystem: thiamine diphosphate biosynthesis I (E. coli)

1. thiamine-monophosphate kinase;thiamine monophosphate kinase, EC 2.7.4.16
   ATP + thiamine phosphate -> ADP + thiamine diphosphate  (system)
   Genes: WP_081009440.1
Subsystem: thiamine diphosphate biosynthesis II (Bacillus)

1. thiamine-monophosphate kinase;thiamine monophosphate kinase, EC 2.7.4.16
   ATP + thiamine phosphate -> ADP + thiamine diphosphate  (system)
   Genes: WP_081009440.1
Subsystem: thiamine salvage I

1. porphobilinogen synthase, EC 4.2.1.24
   2 5-aminolevulinate -> porphobilinogen + H+ + 2 H2O  (system)
   Genes: WP_054336499.1
2. porphobilinogen deaminase;hydroxymethylbilane synthase, EC 2.5.1.61
   4 porphobilinogen + H2O -> 4 ammonium + preuroporphyrinogen  (system)
   Genes: WP_054336501.1
Subsystem: tetrapyrrole biosynthesis II (from glycine)

1. 6-phosphotagatose kinase;D-tagatose-6-phosphate kinase, EC 2.7.1.144
   ATP + D-tagatofuranose 6-phosphate -> ADP + H+ + D-tagatofuranose 1,6-bisphosphate  (system)
   Genes: WP_054336059.1
2. tagatose-1,6-bisphosphate aldolase;D-tagatose-1,6-bisphosphate aldolase;D-tagatose-1,6-diphosphate aldolase, EC 4.1.2.40
   D-tagatofuranose 1,6-bisphosphate -> glycerone phosphate + D-glyceraldehyde 3-phosphate  (system)
   Genes: WP_054336510.1
Subsystem: galactitol degradation

1. 6-phosphotagatose kinase;D-tagatose-6-phosphate kinase, EC 2.7.1.144
   ATP + D-tagatofuranose 6-phosphate -> ADP + H+ + D-tagatofuranose 1,6-bisphosphate  (system)
   Genes: WP_054336059.1
2. tagatose-1,6-bisphosphate aldolase;D-tagatose-1,6-bisphosphate aldolase;D-tagatose-1,6-diphosphate aldolase, EC 4.1.2.40
   D-tagatofuranose 1,6-bisphosphate -> glycerone phosphate + D-glyceraldehyde 3-phosphate  (system)
   Genes: WP_054336510.1
Subsystem: lactose and galactose degradation I

1. phosphoglucomutase;alpha-phosphoglucomutase, EC 5.4.2.2
   alpha-D-glucopyranose 1-phosphate <-> D-glucose-6-phosphate  (system)
   Genes: WP_022497980.1
2. phosphohexose isomerase;phosphoglucose isomerase;glucose-6-phosphate isomerase;Glucose-6-phosphate isomerase;glucose 6-phosphate isomerase, EC 5.3.1.9
   D-glucose-6-phosphate <-> beta-D-fructofuranose 6-phosphate  (system)
   Genes: WP_054335892.1
Subsystem: chitin biosynthesis

1. phosphoglucomutase;alpha-phosphoglucomutase, EC 5.4.2.2
   alpha-D-glucopyranose 1-phosphate <-> D-glucose-6-phosphate  (system)
   Genes: WP_022497980.1
Subsystem: glycogen biosynthesis III (from alpha-maltose 1-phosphate)

1. phosphoglucomutase;alpha-phosphoglucomutase, EC 5.4.2.2
   alpha-D-glucopyranose 1-phosphate <-> D-glucose-6-phosphate  (system)
   Genes: WP_022497980.1
Subsystem: glycogen degradation II

1. phosphoglucomutase;alpha-phosphoglucomutase, EC 5.4.2.2
   alpha-D-glucopyranose 1-phosphate <-> D-glucose-6-phosphate  (system)
   Genes: WP_022497980.1
Subsystem: starch degradation III

1. phosphoglucomutase;alpha-phosphoglucomutase, EC 5.4.2.2
   alpha-D-glucopyranose 1-phosphate <-> D-glucose-6-phosphate  (system)
   Genes: WP_022497980.1
Subsystem: starch degradation V

1. phosphoglucomutase;alpha-phosphoglucomutase, EC 5.4.2.2
   alpha-D-glucopyranose 1-phosphate <-> D-glucose-6-phosphate  (system)
   Genes: WP_022497980.1
Subsystem: streptomycin biosynthesis

1. sulfate adenylyltransferase;ATP sulfurylase, EC 2.7.7.4
   ATP + H+ + sulfate <-> adenosine 5'-phosphosulfate + diphosphate  (system)
   Genes: WP_014016657.1 or WP_071884183.1
Subsystem: assimilatory sulfate reduction II

1. sulfate adenylyltransferase;ATP sulfurylase, EC 2.7.7.4
   ATP + H+ + sulfate <-> adenosine 5'-phosphosulfate + diphosphate  (system)
   Genes: WP_014016657.1 or WP_071884183.1
Subsystem: assimilatory sulfate reduction III

1. sulfate adenylyltransferase;ATP sulfurylase, EC 2.7.7.4
   ATP + H+ + sulfate <-> adenosine 5'-phosphosulfate + diphosphate  (system)
   Genes: WP_014016657.1 or WP_071884183.1
Subsystem: sulfate activation for sulfonation

1. succinylornithine transaminase, EC 2.6.1.81
   2-oxoglutarate + N2-succinyl-L-ornithine <-> N2-succinyl-L-glutamate 5-semialdehyde + L-glutamate  (system)
   Genes: WP_054336201.1 or WP_054336960.1
Subsystem: L-arginine degradation II (AST pathway)

1. phosphate acetyltransferase;phosphotransacetylase, EC 2.3.1.8
   acetyl-CoA + phosphate <-> acetyl phosphate + CoA  (system)
   Genes: WP_014015634.1
Subsystem: sulfoacetaldehyde degradation I

1. phosphate acetyltransferase;phosphotransacetylase, EC 2.3.1.8
   acetyl-CoA + phosphate <-> acetyl phosphate + CoA  (system)
   Genes: WP_014015634.1
Subsystem: sulfolactate degradation II

1. 5-hydroxybenzimidazole synthase, EC 4.1.99.23
   5-amino-1-(5-phospho-beta-D-ribosyl)imidazole + A(H2) + S-Adenosyl-L-methionine -> ammonium + an oxidized electron carrier + 5'-deoxyadenosine + 5-hydroxybenzimidazole + formate + L-methionine + 2 H+ + phosphate  (system)
   Genes: WP_014016543.1
   Evidence: PMID 26246619
Subsystem: 5,6-dimethylbenzimidazole biosynthesis II (anaerobic)

1. phosphohexose isomerase;phosphoglucose isomerase;glucose-6-phosphate isomerase;Glucose-6-phosphate isomerase;glucose 6-phosphate isomerase, EC 5.3.1.9
   D-glucose-6-phosphate <-> beta-D-fructofuranose 6-phosphate  (system)
   Genes: WP_054335892.1
Subsystem: 1,5-anhydrofructose degradation

1. phosphohexose isomerase;phosphoglucose isomerase;glucose-6-phosphate isomerase;Glucose-6-phosphate isomerase;glucose 6-phosphate isomerase, EC 5.3.1.9
   D-glucose-6-phosphate <-> beta-D-fructofuranose 6-phosphate  (system)
   Genes: WP_054335892.1
Subsystem: D-sorbitol biosynthesis I

1. phosphohexose isomerase;phosphoglucose isomerase;glucose-6-phosphate isomerase;Glucose-6-phosphate isomerase;glucose 6-phosphate isomerase, EC 5.3.1.9
   D-glucose-6-phosphate <-> beta-D-fructofuranose 6-phosphate  (system)
   Genes: WP_054335892.1
Subsystem: GDP-mannose biosynthesis

1. phosphohexose isomerase;phosphoglucose isomerase;glucose-6-phosphate isomerase;Glucose-6-phosphate isomerase;glucose 6-phosphate isomerase, EC 5.3.1.9
   D-glucose-6-phosphate <-> beta-D-fructofuranose 6-phosphate  (system)
   Genes: WP_054335892.1
Subsystem: formaldehyde oxidation I

1. phosphohexose isomerase;phosphoglucose isomerase;glucose-6-phosphate isomerase;Glucose-6-phosphate isomerase;glucose 6-phosphate isomerase, EC 5.3.1.9
   D-glucose-6-phosphate <-> beta-D-fructofuranose 6-phosphate  (system)
   Genes: WP_054335892.1
Subsystem: sucrose biosynthesis III

1. spermidine synthase, EC 2.5.1.16
   putrescine + S-adenosyl 3-(methylsulfanyl)propylamine <-> S-methyl-5'-thioadenosine + H+ + spermidine  (system)
   Genes: WP_027894749.1
Subsystem: spermidine biosynthesis I

1. serine acetyltransferase;serine O-acetyltransferase, EC 2.3.1.30
   acetyl-CoA + L-serine -> O-acetyl-L-serine + CoA  (system)
   Genes: WP_014015608.1
Subsystem: D-cycloserine biosynthesis

1. serine acetyltransferase;serine O-acetyltransferase, EC 2.3.1.30
   acetyl-CoA + L-serine -> O-acetyl-L-serine + CoA  (system)
   Genes: WP_014015608.1
Subsystem: L-cysteine biosynthesis VII (from S-sulfo-L-cysteine)

1. serine acetyltransferase;serine O-acetyltransferase, EC 2.3.1.30
   acetyl-CoA + L-serine -> O-acetyl-L-serine + CoA  (system)
   Genes: WP_014015608.1
Subsystem: seleno-amino acid biosynthesis (plants)

1. ornithine aminotransferase;ornithine delta-transaminase;ornithine delta-aminotransferase;ornithine-delta-aminotransferase, EC 2.6.1.13
   2-oxoglutarate + L-ornithine <-> L-glutamate + L-glutamate-5-semialdehyde  (system)
   Genes: WP_054336960.1
Subsystem: L-arginine degradation I (arginase pathway)

1. ornithine decarboxylase, EC 4.1.1.17
   L-ornithine + H+ -> CO2 + putrescine  (system)
   Genes: WP_054336204.1
Subsystem: putrescine biosynthesis III

1. ornithine decarboxylase, EC 4.1.1.17
   L-ornithine + H+ -> CO2 + putrescine  (system)
   Genes: WP_054336204.1
Subsystem: putrescine biosynthesis IV

1. ornithine decarboxylase, EC 4.1.1.17
   L-ornithine + H+ -> CO2 + putrescine  (system)
   Genes: WP_054336204.1
Subsystem: superpathway of ornithine degradation

1. methionine adenosyltransferase;S-adenosylmethionine synthetase;S-adenosylmethionine synthase, EC 2.5.1.6
   ATP + L-methionine + H2O -> diphosphate + phosphate + S-Adenosyl-L-methionine  (system)
   Genes: WP_014016709.1
Subsystem: 2'-deoxymugineic acid phytosiderophore biosynthesis

1. methionine adenosyltransferase;S-adenosylmethionine synthetase;S-adenosylmethionine synthase, EC 2.5.1.6
   ATP + L-methionine + H2O -> diphosphate + phosphate + S-Adenosyl-L-methionine  (system)
   Genes: WP_014016709.1
Subsystem: S-adenosyl-L-methionine biosynthesis

1. methionine adenosyltransferase;S-adenosylmethionine synthetase;S-adenosylmethionine synthase, EC 2.5.1.6
   ATP + L-methionine + H2O -> diphosphate + phosphate + S-Adenosyl-L-methionine  (system)
   Genes: WP_014016709.1
Subsystem: ethylene biosynthesis I (plants)

1. NMN amidohydrolase, EC 3.5.1.42
   beta-nicotinamide D-ribonucleotide + H2O -> ammonium + beta-nicotinate D-ribonucleotide  (system)
   Genes: WP_014015892.1
2. nicotinate mononucleotide adenylyltransferase;nicotinate-mononucleotide adenylyltransferase;nicotinamide mononucleotide adenylyltransferase;nicotinate nucleotide adenylyltransferase, EC 2.7.7.18
   ATP + beta-nicotinate D-ribonucleotide + H+ -> nicotinate adenine dinucleotide + diphosphate  (system)
   Genes: WP_036203930.1
Subsystem: NAD salvage pathway II (PNC IV cycle)

1. 2-oxo-6-methylthiohexanoate aminotransferase
   Amino-Acids-20 + 6-(methylsulfanyl)-2-oxohexanoate <-> 2-Oxo-carboxylates + L-dihomomethionine  (system)
   Genes: WP_014015552.1
Subsystem: aliphatic glucosinolate biosynthesis, side chain elongation cycle

1. nicotinate mononucleotide adenylyltransferase;nicotinate-mononucleotide adenylyltransferase;nicotinamide mononucleotide adenylyltransferase;nicotinate nucleotide adenylyltransferase, EC 2.7.7.18
   ATP + beta-nicotinate D-ribonucleotide + H+ -> nicotinate adenine dinucleotide + diphosphate  (system)
   Genes: WP_036203930.1
Subsystem: NAD salvage pathway I (PNC VI cycle)

1. nicotinate mononucleotide adenylyltransferase;nicotinate-mononucleotide adenylyltransferase;nicotinamide mononucleotide adenylyltransferase;nicotinate nucleotide adenylyltransferase, EC 2.7.7.18
   ATP + beta-nicotinate D-ribonucleotide + H+ -> nicotinate adenine dinucleotide + diphosphate  (system)
   Genes: WP_036203930.1
Subsystem: NAD salvage pathway V (PNC V cycle)

1. nicotinate mononucleotide adenylyltransferase;nicotinate-mononucleotide adenylyltransferase;nicotinamide mononucleotide adenylyltransferase;nicotinate nucleotide adenylyltransferase, EC 2.7.7.18
   ATP + beta-nicotinate D-ribonucleotide + H+ -> nicotinate adenine dinucleotide + diphosphate  (system)
   Genes: WP_036203930.1
Subsystem: pyridine nucleotide cycling (plants)

1. NAD kinase;NAD(+) kinase, EC 2.7.1.23
   ATP + NAD+ -> ADP + NADP+ + H+  (system)
   Genes: WP_022498329.1
Subsystem: NAD phosphorylation and transhydrogenation

1. NAD kinase;NAD(+) kinase, EC 2.7.1.23
   ATP + NAD+ -> ADP + NADP+ + H+  (system)
   Genes: WP_022498329.1
Subsystem: NAD/NADP-NADH/NADPH mitochondrial interconversion (yeast)

1. peptidoglycan DD-transpeptidase, EC 3.4.16.4
   CPD-17927 + CPD-17931 -> a nascent peptidoglycan with D,D cross-links (meso-diaminopimelate containing) + D-alanine  (system)
   Genes: WP_022498085.1 or WP_054335836.1
2. D-alanyl-D-alanine carboxypeptidase;peptidoglycan DD-carboxypeptidase, EC 3.4.16.4
   CPD-17927 + H2O -> CPD-17926 + D-alanine  (system)
   Genes: WP_022498085.1 or WP_054335836.1 or WP_054335913.1 or WP_054336057.1 or WP_054336896.1
Subsystem: peptidoglycan maturation (meso-diaminopimelate containing)

1. 2-aminobenzoyl-CoA monooxygenase/reductase, EC 1.14.13.40
   anthraniloyl-CoA + 2 NADH-P-OR-NOP + oxygen + 2 H+ -> 2-amino-5-oxocyclohex-1-enecarboxyl-CoA + 2 NAD(P)+ + H2O  (system)
   Genes: WP_054336150.1
Subsystem: anthranilate degradation II (aerobic)

1. monoglucosyldiacylglycerol synthase;diacylglycerol beta-glucosyltransferase, EC 2.4.1.336
   UDP-alpha-D-glucose + 1,2-Diacyl-sn-glycerol -> Glcbeta1->3acyl2Gro + H+ + UDP  (system)
   Genes: WP_014016737.1
Subsystem: galactolipid biosynthesis II

1. homocysteine S-methyltransferase;S-methylmethionine homocysteine methyltransferase;S-methyl-L-methionine:homocysteine S-methyltransferase;S-methylmethionine:homocysteine S-methyltransferase, EC 2.1.1.10
   S-methyl-L-methionine + L-homocysteine -> 2 L-methionine + H+  (system)
   Genes: WP_054336868.1
Subsystem: S-methyl-L-methionine cycle

1. NADP-dependent methylene tetrahydrofolate dehydrogenase;NADP+-dependent methylenetetrahydrofolate dehydrogenase;NADP-dependent methylenetetrahydrofolate dehydrogenase;5,10-methylenetetrahydrofolate:NADP+ oxidoreductase, EC 1.5.1.5
   (-)CH2H4folate + NADP+ <-> 5-10-METHENYL-THF-GLU-N + NADPH  (system)
   Genes: WP_054336265.1
2. methenyl tetrahydrofolate cyclohydrolase;methenyltetrahydrofolate cyclohydrolase;5,10-methenyltetrahydrofolate 5-hydrolase (decyclizing);5,10-methenyl-tetrahydropteroyl-[gamma-Glu] 5-hydrolase (decyclizing), EC 3.5.4.9
   5-10-METHENYL-THF-GLU-N + H2O <-> FORMYL-THF-GLU-N + H+  (system)
   Genes: WP_014016781.1 or WP_054336265.1
Subsystem: formaldehyde oxidation VII (THF pathway)

1. methenyl tetrahydrofolate cyclohydrolase;methenyltetrahydrofolate cyclohydrolase;5,10-methenyltetrahydrofolate 5-hydrolase (decyclizing);5,10-methenyl-tetrahydropteroyl-[gamma-Glu] 5-hydrolase (decyclizing), EC 3.5.4.9
   5-10-METHENYL-THF-GLU-N + H2O <-> FORMYL-THF-GLU-N + H+  (system)
   Genes: WP_014016781.1 or WP_054336265.1
Subsystem: L-histidine degradation III

1. 2-(4-hydroxybenzyl)-malate synthase
   acetyl-CoA + 3-(4-hydroxyphenyl)pyruvate + H2O -> CoA + 2-(4-hydroxybenzyl)-malate + H+  (system)
   Genes: WP_054336796.1
   Evidence: PMID 22998630
Subsystem: 3-hydroxy-L-homotyrosine biosynthesis